gapfilled_cpd00067_c0 (C-CoMP-STC/GEM-mit1002): superpathway of chorismate metabolism
Organism: an organism or community that the file does not name
3 reactions and 5 genes.
The model file names no subsystems; reactions are grouped by the subsystem or pathway that their identifiers have in BiGG, VMH, KEGG or MetaCyc, so a group may be only a fragment of its pathway.

- S-Adenosyl-L-methionine + 2-Octaprenyl-3-methyl-5-hydroxy-6-methoxy-1,4-benzoquinol <-> S-Adenosyl-homocysteine + H+ + Ubiquinol-8 in the cytosol. 5-demethylubiquinone-8 methyltransferase (EC 2.1.1.64), encoded by 3656 or 2109.
- S-Adenosyl-L-methionine + 2-Octaprenyl-6-methoxy-1,4-benzoquinol <-> S-Adenosyl-homocysteine + H+ + 2-Octaprenyl3-methyl-6-methoxy- 1,4-benzoquinol in the cytosol. 2-Octaprenyl-6-methoxy-benzoquinol methylase (EC 2.1.1.201), encoded by 3512.
- H2O + GTP -> Formate + H+ + 7,8-Dihydroneopterin 3'-triphosphate in the cytosol. GTP 7,8-8,9-dihydrolase (EC 3.5.4.16), encoded by 3740 or 3636.

Genes: 3656, 2109, 3740, 3636, 3512